Transport, ABC system in an organism or community that the file does not name
Subsystem of GCF_018458805.1 (pascalaldo/bigg_models_data), a genome-scale metabolic model of an organism or community that the file does not name. It holds 7 reactions and 2 genes.
The model file names no subsystems; reactions are grouped by the subsystem or pathway that their identifiers have in BiGG, VMH, KEGG or MetaCyc, so a group may be only a fragment of its pathway.

reaction | equation | compartment | EC | gene rule | PMID
L Alaninylglutamate  LalaLglu  transport via ABC system  periplasm | L-alanine-L-glutamate [periplasm] + ATP [cytosol] + H2O [cytosol] → L-alanine-L-glutamate [cytosol] + ADP [cytosol] + H+ [cytosol] + Phosphate [cytosol] | several | - | CLOINNGCF_018458805_20700 or (CLOINNGCF_018458805_20700 and CLOINNGCF_018458805_20705) | -
Beta alanyl L alanine transport via ABC system  periplasm | ATP [cytosol] + Beta alanylL alanine [periplasm] + H2O [cytosol] → ADP [cytosol] + Beta alanylL alanine [cytosol] + H+ [cytosol] + Phosphate [cytosol] | several | - | CLOINNGCF_018458805_20700 or (CLOINNGCF_018458805_20700 and CLOINNGCF_018458805_20705) | -
Beta alanyl beta alanine transport via ABC system  periplasm | ATP [cytosol] + Beta alanyl beta alanine [periplasm] + H2O [cytosol] → ADP [cytosol] + Beta alanyl beta alanine [cytosol] + H+ [cytosol] + Phosphate [cytosol] | several | - | CLOINNGCF_018458805_20700 or (CLOINNGCF_018458805_20700 and CLOINNGCF_018458805_20705) | -
Beta alanyl L glycine transport via ABC system  periplasm | ATP [cytosol] + Beta alanylL glycine [periplasm] + H2O [cytosol] → ADP [cytosol] + Beta alanylL glycine [cytosol] + H+ [cytosol] + Phosphate [cytosol] | several | - | CLOINNGCF_018458805_20700 or (CLOINNGCF_018458805_20700 and CLOINNGCF_018458805_20705) | -
Beta alanyl L leucine transport via ABC system  periplasm | ATP [cytosol] + Beta alanylL leucine [periplasm] + H2O [cytosol] → ADP [cytosol] + Beta alanylL leucine [cytosol] + H+ [cytosol] + Phosphate [cytosol] | several | - | CLOINNGCF_018458805_20700 or (CLOINNGCF_018458805_20700 and CLOINNGCF_018458805_20705) | -
Beta alanyl L alanine transport via ABC system  periplasm | ATP [cytosol] + Beta Alaninamide [periplasm] + H2O [cytosol] → ADP [cytosol] + Beta Alaninamide [cytosol] + H+ [cytosol] + Phosphate [cytosol] | several | - | CLOINNGCF_018458805_20700 or (CLOINNGCF_018458805_20700 and CLOINNGCF_018458805_20705) | -
Carnosine transport via ABC system  periplasm | ATP [cytosol] + L-Carnosine [periplasm] + H2O [cytosol] → ADP [cytosol] + L-Carnosine [cytosol] + H+ [cytosol] + Phosphate [cytosol] | several | - | CLOINNGCF_018458805_20700 or (CLOINNGCF_018458805_20700 and CLOINNGCF_018458805_20705) | -